One subsystem of 355276.3 (emmamglass/PATHGENN), a genome-scale metabolic model of Leptospira borgpetersenii serovar Hardjo-bovis str. L550: 7 reactions and 13 genes.
The model file names no subsystems; reactions are grouped by the subsystem or pathway that their identifiers have in BiGG, VMH, KEGG or MetaCyc, so a group may be only a fragment of its pathway.
Gene identifiers with a prefix, such as gpb:HDN1F_24370, appear to be sequence matches in KEGG and can belong to other species.

- Diglucosyl-diacylglycerol + Phosphatidylglycerol <-> Glycerophosphoglycoglycerolipid + 1,2-Diacyl-sn-glycerol in the cytosol. Phosphatidylglycerol:Membrane-Derived-Oligosaccharide-D-Glucose Glycerophosphotransferase (EC 2.7.8.20), encoded by gpb:HDN1F_24370 or pom:MED152_04280.
- H2O + 1,2-Diacyl-sn-glycerol <-> Glyceride + Carboxylic acid + H+ in the cytosol. Diacylglycerol Acylhydrolase (EC 3.1.1.3, 3.1.1.79), encoded by fia:NA23_08610 or pca:Pcar_0622 or ote:Oter_1332 or scl:sce8975.
- H2O + Glyceride <-> Carboxylic acid + H+ + Glycerol in the cytosol. Monoacylglycerol Acylhydrolase (EC 3.1.1.23, 3.1.1.79), encoded by lbl:LBL_2198 or lst:LSS_18828.
- ATP + Glycerol <-> ADP + H+ + Glycerol-3-phosphate in the cytosol. ATP:glycerol 3-phosphotransferase (EC 2.7.1.30), encoded by lbj:LBJ_0524 or lbl:LBL_1393.
- D-Glyceraldehyde + H2O + NAD -> Glycerate + NADH + 2 H+ in the cytosol. D-Glyceraldehyde:Nad+ Oxidoreductase (EC 1.2.1.3), encoded by lbj:LBJ_0465 or sld:T261_0279.
- Triglyceride + H2O <-> 1,2-Diacyl-sn-glycerol + H+ + Fatty acid in the cytosol. Triacylglycerol acylhydrolase (EC 3.1.1.3), encoded by fia:NA23_08610 or pca:Pcar_0622 or ote:Oter_1332 or scl:sce8975.
- 2,3-Di-O-acyl-1-O-(6-O-alpha-D-galactosyl-beta-D-galactosyl)-D- glycerol + H2O <-> MGDG + alpha-D-Galactose in the cytosol. Digalactosyl-diacylglycerol galactohydrolase (EC 3.2.1.22), encoded by lbj:LBJ_2282.

Genes: gpb:HDN1F_24370, pom:MED152_04280, lbj:LBJ_0465, sld:T261_0279, fia:NA23_08610, pca:Pcar_0622, ote:Oter_1332, scl:sce8975, lbj:LBJ_2282, lbl:LBL_2198, lst:LSS_18828, lbj:LBJ_0524, lbl:LBL_1393

Subsystem: Glycerolipid metabolism